One subsystem of AGORA2 Enterococcus faecium E0045, a genome-scale metabolic model of Enterococcus faecium E0045, version 2.01: 12 reactions and 12 genes.

1. 5-deoxyadenosine nuclosidase
   5-Deoxyadenosine + H2O -> 5-deoxyribose + Adenine  (cytosol)

2. Agmantine deiminase, EC 3.5.3.12
   agmatinium(2+) + H2O -> N-Carbamoylputrescine + Ammonium  (cytosol)
   Genes: OG9_RS18100
   MetaNetX MNXR81576

3. Arginine deiminase, EC 3.5.3.6
   L-arginine + H2O -> L-citrulline + Ammonium  (cytosol)
   Genes: OG9_RS08785
   MetaNetX MNXR81722

4. Carbamate kinase, EC 2.7.2.2
   ATP + CO2 + Ammonium <-> ADP + Carbamoyl phosphate + 2 H+  (cytosol)
   Genes: OG9_RS08795
   MetaNetX MNXR81878

5. L-Erythro-4-Hydroxyglutamate:2-Oxoglutarate Aminotransferase, EC 2.6.1.1
   2-Oxoglutarate + erythro-4-hydroxy-L-glutamate(1-) -> 4-hydroxy-2-oxoglutarate(2-) + L-glutamate  (cytosol)
   Genes: OG9_RS06310 or OG9_RS07195 or OG9_RS07950
   MetaNetX MNXR33771

6. glutamate 5-kinase, EC 2.7.2.11
   ATP + L-glutamate -> ADP + L-Glutamate 5-phosphate  (cytosol)
   Genes: 1138880.3.2161.peg
   MetaNetX MNXR32778

7. Glutamate-5-semialdehyde dehydrogenase, reversible, EC 1.2.1.41
   L-Glutamate 5-phosphate + H+ + NADPH <-> L-Glutamate 5-semialdehyde + NADP+ + phosphate  (cytosol)
   Genes: 1138880.3.2160.peg
   MetaNetX MNXR2454

8. ornithine transacetylase, EC 2.3.1.35
   N(2)-acetyl-L-ornithine + L-glutamate <-> N-acetyl-L-glutamate(2-) + Ornithine  (cytosol)
   Genes: 1138880.3.285_17.peg
   MetaNetX MNXR32051

9. ornithine cyclodeaminase, EC 4.3.1.12
   Ornithine -> Ammonium + L-proline  (cytosol)
   Genes: 1138880.3.266.peg
   MetaNetX MNXR83536

10. L-ProlineNADP+ 5-oxidoreductase, EC 1.5.1.2
   NADP+ + L-proline <-> 1-Pyrroline-5-carboxylate + 2 H+ + NADPH  (cytosol)
   Genes: OG9_RS16710
   MetaNetX MNXR7299

11. L-ProlineNAD+ 5-Oxidoreductase, EC 1.5.1.2, 1.5.99.8
   NAD+ + L-proline -> 1-Pyrroline-5-carboxylate + 2 H+ + NADH  (cytosol)
   Genes: OG9_RS16710
   Rhea 14108; KEGG R01248; MetaNetX MNXR102303

12. methylthioadenosine nucleosidase, EC 3.2.2.16
   5-Methylthioadenosine + H2O -> 5-Methylthio-D-ribose + Adenine  (cytosol)
   Genes: OG9_RS06230 and OG9_RS06230
   MetaNetX MNXR3638

Subsystem: Arginine and proline metabolism